784.27 (emmamglass/Bacterial_Pathogens_GENRE_Database): Pentose phosphate pathway
Organism: Orientia tsutsugamushi
3 reactions and 3 genes.
The model file names no subsystems; reactions are grouped by the subsystem or pathway that their identifiers have in BiGG, VMH, KEGG or MetaCyc, so a group may be only a fragment of its pathway.
Gene identifiers with a prefix, such as stur:STURON_00823, appear to be sequence matches in KEGG and can belong to other species.

- Ribose 1-phosphate <-> alpha-D-Ribose 5-phosphate in the cytosol. Phosphoglucomutase (EC 5.4.2.2, 5.4.2.7), encoded by stur:STURON_00823.
- ribose-5-phosphate <-> D-Ribulose5-phosphate in the cytosol. 5-phosphoribose isomerase (EC 5.3.1.6), encoded by ott:OTT_0044.
- deoxyribose-5-phosphate <-> Acetaldehyde + Glyceraldehyde3-phosphate in the cytosol. 2-Deoxy-D-Ribose-5-Phosphate Acetaldehyde-Lyase (D-Glyceraldehyde-3-Phosphate-Forming) (EC 4.1.2.4), encoded by tid:Thein_0176.

Genes: stur:STURON_00823, ott:OTT_0044, tid:Thein_0176